Pathway: Valine, leucine and isoleucine biosynthesis - vog
KEGG pathway vog00290
Organism: vog
Projected from a reference pathway through KEGG orthologs, so not all of it need apply to this organism.
Only part of this genome's gene assignments is listed here.
Class: Metabolism > Amino acid metabolism

[Reactions]
- 3-Methyl-2-oxobutanoic acid + Acetyl-CoA => alpha-Isopropylmalate. alpha-Isopropylmalate + CoA <=> Acetyl-CoA + 3-Methyl-2-oxobutanoic acid + H2O (R01213, EC 2.3.3.13). Catalysed by 2-isopropylmalate synthase: LCH97_13935.
